Pathway: Biosynthesis of nucleotide sugars - Mesorhizobium ciceri biovar biserrulae
KEGG pathway mci01250
Organism: Mesorhizobium ciceri biovar biserrulae (Prokaryotes > Bacteria > Alphaproteobacteria > Mesorhizobium)
Projected from a reference pathway through KEGG orthologs, so not all of it need apply to this organism.
Class: Pathway map

UDP-MurNAc biosynthesis, Fru-6P => UDP-MurNAc (module M00995, complete in this genome):
1. D-Fructose 6-phosphate => D-Glucosamine 6-phosphate. L-Glutamine + D-Fructose 6-phosphate <=> L-Glutamate + D-Glucosamine 6-phosphate (R00768, EC 2.6.1.16). Catalysed by glutamine---fructose-6-phosphate transaminase (isomerizing): Mesci_0713, Mesci_4136, Mesci_5525.
2. D-Glucosamine 6-phosphate => alpha-D-Glucosamine 1-phosphate. alpha-D-Glucosamine 1-phosphate <=> D-Glucosamine 6-phosphate (R02060, EC 5.4.2.10). Catalysed by phosphoglucosamine mutase: Mesci_1300.
3. alpha-D-Glucosamine 1-phosphate => N-Acetyl-alpha-D-glucosamine 1-phosphate. Acetyl-CoA + alpha-D-Glucosamine 1-phosphate <=> CoA + N-Acetyl-alpha-D-glucosamine 1-phosphate (R05332, EC 2.3.1.157). Catalysed by bifunctional UDP-N-acetylglucosamine pyrophosphorylase / glucosamine-1-phosphate N-acetyltransferase: Mesci_4137.
4. N-Acetyl-alpha-D-glucosamine 1-phosphate => UDP-N-acetyl-alpha-D-glucosamine. UTP + N-Acetyl-alpha-D-glucosamine 1-phosphate <=> Diphosphate + UDP-N-acetyl-alpha-D-glucosamine (R00416, EC 2.7.7.23). Catalysed by bifunctional UDP-N-acetylglucosamine pyrophosphorylase / glucosamine-1-phosphate N-acetyltransferase: Mesci_4137.
5. UDP-N-acetyl-alpha-D-glucosamine => UDP-N-acetyl-3-(1-carboxyvinyl)-D-glucosamine. Phosphoenolpyruvate + UDP-N-acetyl-alpha-D-glucosamine <=> UDP-N-acetyl-3-(1-carboxyvinyl)-D-glucosamine + Orthophosphate (R00660, EC 2.5.1.7). Catalysed by UDP-N-acetylglucosamine 1-carboxyvinyltransferase: Mesci_2370.
6. UDP-N-acetyl-3-(1-carboxyvinyl)-D-glucosamine => UDP-N-acetylmuramate. UDP-N-acetylmuramate + NAD+ <=> UDP-N-acetyl-3-(1-carboxyvinyl)-D-glucosamine + NADH + H+ (R03191, EC 1.3.1.98). Catalysed by UDP-N-acetylmuramate dehydrogenase: Mesci_3152. Alternatively: UDP-N-acetylmuramate + NADP+ <=> UDP-N-acetyl-3-(1-carboxyvinyl)-D-glucosamine + NADPH + H+ (R03192, EC 1.3.1.98). Catalysed by UDP-N-acetylmuramate dehydrogenase: Mesci_3152.

ADP-LDmanHep biosynthesis, sedoheptulose-7P => ADP-LDmanHep (module M00064, complete in this genome):
1. Sedoheptulose 7-phosphate <=> D-glycero-beta-D-manno-Heptose 7-phosphate (R05645, EC 5.3.1.28). Catalysed by D-sedoheptulose 7-phosphate isomerase: Mesci_2239.
2. D-glycero-beta-D-manno-Heptose 7-phosphate => D-glycero-beta-D-manno-Heptose 1,7-bisphosphate. ATP + D-glycero-beta-D-manno-Heptose 7-phosphate <=> ADP + D-glycero-beta-D-manno-Heptose 1,7-bisphosphate (R05646, EC 2.7.1.167). Catalysed by D-beta-D-heptose 7-phosphate kinase / D-beta-D-heptose 1-phosphate adenosyltransferase: Mesci_2238.
3. D-glycero-beta-D-manno-Heptose 1,7-bisphosphate => D-glycero-beta-D-manno-Heptose 1-phosphate. D-glycero-beta-D-manno-Heptose 1,7-bisphosphate + H2O <=> D-glycero-beta-D-manno-Heptose 1-phosphate + Orthophosphate (R05647, EC 3.1.3.82). Catalysed by D-glycero-D-manno-heptose 1,7-bisphosphate phosphatase: Mesci_2240.
4. D-glycero-beta-D-manno-Heptose 1-phosphate => ADP-D-glycero-beta-D-manno-heptose. ATP + D-glycero-beta-D-manno-Heptose 1-phosphate <=> Diphosphate + ADP-D-glycero-beta-D-manno-heptose (R05644, EC 2.7.7.70). Catalysed by D-beta-D-heptose 7-phosphate kinase / D-beta-D-heptose 1-phosphate adenosyltransferase: Mesci_2238.
5. ADP-D-glycero-beta-D-manno-heptose <=> ADP-L-glycero-beta-D-manno-heptose (R05176, EC 5.1.3.20). Catalysed by ADP-L-glycero-D-manno-heptose 6-epimerase: Mesci_2234.

UDP-Glc biosynthesis, Glc => UDP-Glc (module M00549, complete in this genome):
1. alpha-D-Glucose => alpha-D-Glucose 6-phosphate. ATP + alpha-D-Glucose <=> ADP + alpha-D-Glucose 6-phosphate (R01786, EC 2.7.1.2). Catalysed by glucokinase: Mesci_0754; glucokinase: Mesci_5191. Alternatively: Polyphosphate + alpha-D-Glucose <=> Polyphosphate + alpha-D-Glucose 6-phosphate (R02189, EC 2.7.1.63). Catalysed by polyphosphate glucokinase: Mesci_1059.
2. alpha-D-Glucose 6-phosphate => D-Glucose 1-phosphate. D-Glucose 1-phosphate <=> alpha-D-Glucose 6-phosphate (R00959, EC 5.4.2.2). Catalysed by phosphoglucomutase: Mesci_4939; phosphomannomutase / phosphoglucomutase: Mesci_4926.
3. D-Glucose 1-phosphate => UDP-glucose. UTP + D-Glucose 1-phosphate <=> Diphosphate + UDP-glucose (R00289, EC 2.7.7.9). Catalysed by UTP--glucose-1-phosphate uridylyltransferase: Mesci_0227, Mesci_1881.

dTDP-L-Rha biosynthesis, Glc-1P => dTDP-L-Rha (module M00793, complete in this genome):
1. D-Glucose 1-phosphate => dTDP-glucose. dTTP + D-Glucose 1-phosphate <=> Diphosphate + dTDP-glucose (R02328, EC 2.7.7.24). Catalysed by glucose-1-phosphate thymidylyltransferase: Mesci_4970.
2. dTDP-glucose => dTDP-4-oxo-6-deoxy-D-glucose. dTDP-glucose <=> dTDP-4-oxo-6-deoxy-D-glucose + H2O (R06513, EC 4.2.1.46). Catalysed by dTDP-glucose 4,6-dehydratase: Mesci_4968.
3. dTDP-4-oxo-6-deoxy-D-glucose <=> dTDP-4-dehydro-beta-L-rhamnose (R06514, EC 5.1.3.13). Catalysed by dTDP-4-dehydrorhamnose 3,5-epimerase: Mesci_4969.
4. dTDP-4-dehydro-beta-L-rhamnose => dTDP-L-rhamnose. dTDP-L-rhamnose + NADP+ <=> dTDP-4-dehydro-beta-L-rhamnose + NADPH + H+ (R02777, EC 1.1.1.133). Catalysed by dTDP-4-dehydrorhamnose reductase: Mesci_4967.

UDP-Xyl/L-Ara biosynthesis, UDP-Glc => UDP-Xyl => UDP-L-Ala (module M00997, complete in this genome):
1. UDP-glucose => UDP-glucuronate. UDP-glucose + H2O + 2 NAD+ <=> UDP-glucuronate + 2 NADH + 2 H+ (R00286, EC 1.1.1.22). Catalysed by UDPglucose 6-dehydrogenase: Mesci_0237.
2. UDP-glucuronate => UDP-D-xylose. UDP-glucuronate <=> UDP-D-xylose + CO2 (R01384, EC 4.1.1.35). Catalysed by UDP-glucuronate decarboxylase: Mesci_3575, Mesci_4727, Mesci_5451.
3. UDP-D-xylose <=> UDP-L-arabinose. UDP-L-arabinose <=> UDP-D-xylose (R01473, EC 5.1.3.5). Catalysed by UDP-arabinose 4-epimerase: Mesci_4728.

UDP-Galf biosynthesis, UDP-Glc => UDP-Galf (module M01004, complete in this genome):
1. UDP-glucose <=> UDP-alpha-D-galactose (R00291, EC 5.1.3.2). Catalysed by UDP-glucose 4-epimerase: Mesci_5951.
2. UDP-alpha-D-galactose <=> UDP-alpha-D-galactofuranose (R00505, EC 5.4.99.9). Catalysed by UDP-galactopyranose mutase: Mesci_6187.

CMP-KDO biosynthesis, ribulose-5P => CMP-KDO (module M00063, partly present):
1. D-Ribulose 5-phosphate => D-Arabinose 5-phosphate. D-Arabinose 5-phosphate <=> D-Ribulose 5-phosphate (R01530, EC 5.3.1.13). Catalysed by arabinose-5-phosphate isomerase: Mesci_1883.
2. D-Arabinose 5-phosphate => 3-Deoxy-D-manno-octulosonate 8-phosphate. 3-Deoxy-D-manno-octulosonate 8-phosphate + Orthophosphate <=> Phosphoenolpyruvate + D-Arabinose 5-phosphate + H2O (R03254, EC 2.5.1.55). Catalysed by 2-dehydro-3-deoxyphosphooctonate aldolase (KDO 8-P synthase): Mesci_3689.
3. 3-Deoxy-D-manno-octulosonate 8-phosphate => 3-Deoxy-D-manno-octulosonate. Reaction R03350. No gene is listed for this step.
4. 3-Deoxy-D-manno-octulosonate => CMP-3-deoxy-D-manno-octulosonate. CTP + 3-Deoxy-D-manno-octulosonate <=> Diphosphate + CMP-3-deoxy-D-manno-octulosonate (R03351, EC 2.7.7.38). Catalysed by 3-deoxy-manno-octulosonate cytidylyltransferase (CMP-KDO synthetase): Mesci_0064.

UDP-MurNAc biosynthesis, anhMurNAc => UDP-MurNAc (module M00996, partly present):
1. 1,6-Anhydro-N-acetyl-beta-muramate => N-Acetylmuramic acid 6-phosphate. ATP + 1,6-Anhydro-N-acetyl-beta-muramate + H2O <=> ADP + N-Acetylmuramic acid 6-phosphate (R12755, EC 2.7.1.170). Catalysed by anhydro-N-acetylmuramic acid kinase: Mesci_5186.
2. N-Acetylmuramic acid 6-phosphate => N-Acetylmuramate. Reaction R11785. No gene is listed for this step.
3. N-Acetylmuramate => N-Acetylmuramic acid alpha-1-phosphate. N-Acetylmuramate + ATP <=> N-Acetylmuramic acid alpha-1-phosphate + ADP (R11024, EC 2.7.1.221). Catalysed by N-acetylmuramate 1-kinase: Mesci_0461.
4. N-Acetylmuramic acid alpha-1-phosphate => UDP-N-acetylmuramate. N-Acetylmuramic acid alpha-1-phosphate + UTP <=> UDP-N-acetylmuramate + Diphosphate (R11025, EC 2.7.7.99). Catalysed by N-acetyl-alpha-D-muramate 1-phosphate uridylyltransferase: Mesci_0460.

GDP-DDmanHep biosynthesis, sedoheptulose-7P => GDP-DDmanHep (module M01028, partly present):
1. Sedoheptulose 7-phosphate <=> D-glycero-alpha-D-manno-Heptose 7-phosphate (R09769, EC 5.3.1.28). Catalysed by D-sedoheptulose 7-phosphate isomerase: Mesci_2239.
2. D-glycero-alpha-D-manno-Heptose 7-phosphate => D-glycero-alpha-D-manno-Heptose 1,7-bisphosphate. Reaction R09770. No gene is listed for this step.
3. D-glycero-alpha-D-manno-Heptose 1,7-bisphosphate => D-glycero-alpha-D-manno-Heptose 1-phosphate. D-glycero-alpha-D-manno-Heptose 1,7-bisphosphate + H2O <=> D-glycero-alpha-D-manno-Heptose 1-phosphate + Orthophosphate (R09771, EC 3.1.3.83). Catalysed by D-glycero-D-manno-heptose 1,7-bisphosphate phosphatase: Mesci_2240.
4. D-glycero-alpha-D-manno-Heptose 1-phosphate => GDP-D-glycero-alpha-D-manno-heptose. Reaction R09772. No gene is listed for this step.

Further reactions:
* CDP-3,6-dideoxy-D-glucose <=> CDP-3,6-dideoxy-D-mannose (R04266, EC 5.1.3.10). Catalysed by CDP-paratose 2-epimerase: Mesci_5445.
* UDP-2-acetamido-2-deoxy-alpha-D-ribo-hex-3-uluronate => UDP-2-acetamido-3-amino-2,3-dideoxy-alpha-D-glucuronate. UDP-2-acetamido-2-deoxy-alpha-D-ribo-hex-3-uluronate + L-Glutamate <=> UDP-2-acetamido-3-amino-2,3-dideoxy-alpha-D-glucuronate + 2-Oxoglutarate (R10141, EC 2.6.1.98). Catalysed by UDP-2-acetamido-2-deoxy-ribo-hexuluronate aminotransferase: Mesci_4950.
* D-Mannose 6-phosphate <=> D-Mannose 1-phosphate (R01818, EC 5.4.2.8). Catalysed by phosphomannomutase / phosphoglucomutase: Mesci_4926.
* UDP-glucuronate <=> UDP-D-galacturonate (R01385, EC 5.1.3.6). Catalysed by UDP-glucuronate 4-epimerase: Mesci_4979.
* D-Glucose 1-phosphate => ADP-glucose. ATP + D-Glucose 1-phosphate <=> Diphosphate + ADP-glucose (R00948, EC 2.7.7.27). Catalysed by glucose-1-phosphate adenylyltransferase: Mesci_4941.
* dTDP-6-deoxy-beta-L-talose <=> dTDP-L-rhamnose (R10279, EC 5.1.3.25). Catalysed by dTDP-L-rhamnose 4-epimerase: Mesci_5444.
* alpha-D-Glucose 6-phosphate <=> D-Fructose 6-phosphate (R13199, EC 5.3.1.9). Catalysed by glucose-6-phosphate isomerase: Mesci_0125.
* UDP-L-arabinose <=> UDP-L-arabinofuranose (R09009, EC 5.4.99.9). Catalysed by UDP-galactopyranose mutase: Mesci_6187.
* N-Acetyl-D-glucosamine => N-Acetyl-alpha-D-glucosamine 1-phosphate. N-Acetyl-D-glucosamine + ATP <=> N-Acetyl-alpha-D-glucosamine 1-phosphate + ADP (R08968, EC 2.7.1.162, 2.7.1.-). Catalysed by N-acetylmuramate 1-kinase: Mesci_0461.
* D-Fructose => D-Fructose 6-phosphate. ATP + D-Fructose <=> ADP + D-Fructose 6-phosphate (R00760, EC 2.7.1.4). Catalysed by fructokinase: Mesci_4949.

Modules complete in this genome:
* ADP-LDmanHep biosynthesis, sedoheptulose-7P => ADP-LDmanHep (M00064)
* UDP-Glc biosynthesis, Glc => UDP-Glc (M00549)
* dTDP-L-Rha biosynthesis, Glc-1P => dTDP-L-Rha (M00793)
* UDP-GlcNAc biosynthesis, prokaryotes, Fru-6P => UDP-GlcNAc (M00909)
* UDP-MurNAc biosynthesis, Fru-6P => UDP-MurNAc (M00995)
* UDP-Xyl/L-Ara biosynthesis, UDP-Glc => UDP-Xyl => UDP-L-Ala (M00997)
* UDP-GlcA/GalA biosynthesis, UDP-Glc => UDP-GlcA => UDP-GalA (M00999)
* UDP-Galf biosynthesis, UDP-Glc => UDP-Galf (M01004)
